One subsystem of AGORA2 Salmonella enterica subsp enterica serovar Agona str 73 H 09, a genome-scale metabolic model of Salmonella enterica subsp enterica serovar Agona str 73 H 09, version 2.01: 16 reactions and 21 genes.

1. ATP:2-deoxy-5-hydroxymethylcytidine-5-diphosphate phosphotransferase
   2-Deoxy-5-hydroxymethylcytidine-5-diphosphate + ATP <=> 2-Deoxy-5-hydroxymethylcytidine-5-triphosphate + ADP  (cytosol)
   Genes: WP_000963846.1

2. Cytosine Deaminase, EC 3.5.4.1
   cytosine + H2O + H+ => Ammonium + uracil  (cytosol)
   Genes: WP_001180680.1 or SA73_RS15605

3. Pyrimidine-Nucleoside Phosphorylase (Uracil), EC 2.4.2.2, 2.4.2.3
   phosphate + Uridine <=> alpha-D-Ribose 1-phosphate + uracil  (cytosol)
   Genes: WP_001182428.1 or SA73_RS25190 or WP_000045169.1

4. dCTP aminohydrolase (dUMP-forming)
   dCTP + 2 H2O => dUMP + Ammonium + Diphosphate  (cytosol)
   Genes: WP_000553527.1 or SA73_RS23735

5. 5-Nucleotidase (dUMP), EC 3.1.3.5, 3.1.3.89
   dUMP + H2O => Deoxyuridine + phosphate  (cytosol)
   Genes: (SA73_RS10530 or SA73_RS24575 or SA73_RS19700) or SA73_RS08345

6. Dihydropyrimidinase (5, 6-Dihydrouracil), EC 3.5.2.2
   5,6-dihydrouracil + H2O => N-carbamoyl-beta-alaninate + H+  (cytosol)
   Genes: SA73_RS15980

7. Dihydropyrimidinase (Dihydrothymine), EC 3.5.2.2
   5,6-dihydrothymine + H2O => 3-Ureidoisobutyrate + H+  (cytosol)
   Genes: SA73_RS15980

8. DUTP Diphosphatase, EC 3.6.1.-, 3.6.1.23, 3.6.1.9
   dUTP + H2O => dUMP + H+ + Diphosphate  (cytosol)
   Genes: (SA73_RS14245 or WP_000976078.1) or (WP_023135337.1 or WP_001281933.1 or SA73_RS25815)

9. 5-Methylcytosine aminohydrolase, EC 3.5.4.1
   5-Methylcytosine + H2O + H+ => Ammonium + Thymine  (cytosol)
   Genes: SA73_RS15605 or WP_001180680.1

10. Thymidine Phosphorylase, EC 2.4.2.2, 2.4.2.4
   phosphate + Thymidine <=> 2-Deoxy-D-ribose 1-phosphate + Thymine  (cytosol)
   Genes: SA73_RS20015 or WP_000477840.1

11. 5-Nucleotidase (UMP), EC 3.1.3.5
   H2O + UMP => phosphate + Uridine  (cytosol)
   Genes: SA73_RS19700 or SA73_RS24575 or SA73_RS10530

12. 5-Nucleotidase (dCMP), EC 3.1.3.5, 3.1.3.89
   dCMP + H2O => Deoxycytidine + phosphate  (cytosol)
   Genes: SA73_RS24575 or SA73_RS19700 or SA73_RS10530

13. Deoxycytidine Deaminase, EC 3.5.4.5
   Deoxycytidine + H2O + H+ => Deoxyuridine + Ammonium  (cytosol)
   Genes: (SA73_RS23735 or WP_000553527.1) or SA73_RS10295

14. 5-Nucleotidase (CMP), EC 3.1.3.5, 3.1.3.91
   CMP + H2O => Cytidine + phosphate  (cytosol)
   Genes: SA73_RS19700 or SA73_RS24575 or SA73_RS10530

15. Cytidine Deaminase, EC 3.5.4.5
   Cytidine + H2O + H+ => Ammonium + Uridine  (cytosol)
   Genes: (SA73_RS23735 or WP_000553527.1) or SA73_RS10295

16. 5-Nucleotidase (dTMP), EC 3.1.3.35, 3.1.3.5, 3.1.3.89
   dTMP + H2O => phosphate + Thymidine  (cytosol)
   Genes: SA73_RS24575 or SA73_RS19700 or SA73_RS10530

Genes: WP_000963846.1, WP_001180680.1, SA73_RS15605, SA73_RS23735, WP_000553527.1, SA73_RS10295, SA73_RS15980, SA73_RS14245, WP_000976078.1, WP_023135337.1, WP_001281933.1, SA73_RS25815, SA73_RS10530, SA73_RS24575, SA73_RS19700, SA73_RS08345, WP_001182428.1, SA73_RS25190, WP_000045169.1, SA73_RS20015, WP_000477840.1

Subsystem: Pyrimidine catabolism